# Phosphatidylethanolamine Biosynthesis PE(22:4(7Z,10Z,13Z,16Z)/18:2(9Z,12Z)) (SMP0131627, PW133295)

Organism: Mus musculus
Category: Metabolite Pathway / Metabolic
Propagated by homology from PW016602

## Description
Phosphatidylethanolamines (PE) are a class of phospholipids that incorporate a phosphoric acid headgroup into a diacylglycerol backbone. They are the second most abundant phospholipid in eukaryotic cell membranes, and contrary to phosphatidylcholine, it is concentrated with phosphatidylserine in the cell membrane's inner leaflet. In Homo sapiens, there exist two phosphatidylethanolamine biosynthesis pathways. In the visualization, all enzymes that are dark green in colour are membrane-localized. The first pathway synthesizes phosphatidylethanolamine from ethanolamine via the Kennedy pathway. First, the cytosol-localized enzyme choline/ethanolamine kinase catalyzes the conversion of choline into phosphocholine. Second, choline-phosphate cytidylyltransferase, localized to the endoplasmic reticulum membrane, catalyzes the conversion of phosphocholine to CDP-choline. Last, choline/ethanolaminephosphotransferase catalyzes phosphatidylcholine biosynthesis from CDP-choline. It requires either magnesium or manganese ions as cofactors. Phosphatidylethanolamine is also synthesized from phosphatidylserine at the mitochondrial inner membrane by phosphatidylserine decarboxylase. Phosphatidylserine, itself, is synthesized using a base-exchange reaction with phosphatidylcholine. This reaction is catalyzed by phosphatidylserine synthase which is located in the endoplasmic reticulum membrane.

## Reactions among these elements
1. Ethanolamine + Adenosine triphosphate => O-Phosphoethanolamine + Adenosine diphosphate + Hydrogen Ion; catalyst: Choline/ethanolamine kinase (Chka)
2. Cytidine triphosphate + O-Phosphoethanolamine => Pyrophosphate + CDP-ethanolamine; catalyst: Ethanolamine-phosphate cytidylyltransferase (Pcyt2)
3. CDP-ethanolamine + DG(22:4(7Z,10Z,13Z,16Z)/18:2(9Z,12Z)/0:0) => Cytidine monophosphate + PE(22:4(7Z,10Z,13Z,16Z)/18:2(9Z,12Z)); catalyst: Choline/ethanolaminephosphotransferase
4. PC(22:4(7Z,10Z,13Z,16Z)/18:2(9Z,12Z)) + L-Serine => Choline + PS(22:4(7Z,10Z,13Z,16Z)/18:2(9Z,12Z)); catalyst: Phosphatidylserine synthase
5. PS(22:4(7Z,10Z,13Z,16Z)/18:2(9Z,12Z)) => PE(22:4(7Z,10Z,13Z,16Z)/18:2(9Z,12Z)) + Carbon dioxide; catalyst: Phosphatidylserine decarboxylase

## Proteins
Ethanolamine-phosphate cytidylyltransferase (Pcyt2, Q922E4)

## Metabolites
Adenosine diphosphate; Adenosine triphosphate; Carbon dioxide; CDP-ethanolamine; Choline; Cytidine monophosphate; Cytidine triphosphate; DG(22:4(7Z,10Z,13Z,16Z)/18:2(9Z,12Z)/0:0); Ethanolamine; Hydrogen Ion; L-Serine; O-Phosphoethanolamine; PC(22:4(7Z,10Z,13Z,16Z)/18:2(9Z,12Z)); PE(22:4(7Z,10Z,13Z,16Z)/18:2(9Z,12Z)); Phosphatidylcholine; PS(22:4(7Z,10Z,13Z,16Z)/18:2(9Z,12Z)); Pyrophosphate

## References
PMID 9714798, PMID 10706593, PMID 19468303, PMID 15489334, PMID 21183079, PMID 9516423